Fatty acid biosynthesis in Gardnerella vaginalis
Subsystem of 2702.95 (emmamglass/bacterialvaginosis_interactions), a genome-scale metabolic model of Gardnerella vaginalis. It holds 34 reactions and 6 genes.
The model file names no subsystems; reactions are grouped by the subsystem or pathway that their identifiers have in BiGG, VMH, KEGG or MetaCyc, so a group may be only a fragment of its pathway.
Identifiers like bang:BBAG_0159 are KEGG genes, often of other species, which seem to stand in for this genome's matching genes.

- D-3-Hydroxydodecanoyl-[acp] + NADP ⇌ 3-oxododecanoyl-acp + NADPH in the cytosol. 3-Oxo-Dodecanoyl-[Acyl-Carrier Protein] Reductase (EC 1.1.1.100, 2.3.1.85, 2.3.1.86), encoded by bang:BBAG_0159.
- Decanoyl-ACP + Malonyl-acyl-carrierprotein- ⇌ CO2 + 3-oxododecanoyl-acp + ACP in the cytosol. 3-oxo-dodecanoyl-[acyl-carrier protein] synthase (EC 2.3.1.179, 2.3.1.180, 2.3.1.41), encoded by bang:BBAG_0159.
- Myristoyl-ACP + Malonyl-acyl-carrierprotein- ⇌ 3-oxohexadecanoyl-acp + CO2 + ACP in the cytosol. 3-oxoacyl-[acyl-carrier-protein] synthase (EC 2.3.1.179, 2.3.1.180, 2.3.1.41), encoded by bang:BBAG_0159.
- R-3-hydroxypalmitoyl-acyl-carrierprotein- + NADP + 2 H+ ⇌ NADPH + 3-oxohexadecanoyl-acp in the cytosol. (3R)-3-Hydroxypalmitoyl-[acyl-carrier-protein]:NADP+ oxidoreductase (EC 1.1.1.100, 2.3.1.85, 2.3.1.86), encoded by bang:BBAG_0159.
- Acetyl-ACP + Malonyl-acyl-carrierprotein- ⇌ Acetoacetyl-ACP + CO2 + ACP in the cytosol. Acetoacetyl-[Acyl-Carrier Protein] Synthase (EC 2.3.1.179, 2.3.1.180, 2.3.1.41), encoded by bang:BBAG_0159.
- (R)-3-Hydroxybutanoyl-[acyl-carrier protein] + NADP ⇌ NADPH + Acetoacetyl-ACP in the cytosol. (3R)-3-Hydroxybutanoyl-[acyl-carrier protein]:NADP+ oxidoreductase (EC 1.1.1.100, 2.3.1.85, 2.3.1.86), encoded by bang:BBAG_0159.
- hexadecanoyl-acp + H+ + Malonyl-acyl-carrierprotein- ⇌ 3-Oxostearoyl-[acp] + CO2 + ACP in the cytosol. 3-Oxoacyl-[Acyl-Carrier-Protein] Synthase Homolog (EC 2.3.1.-, 2.3.1.179, 2.3.1.41), encoded by bang:BBAG_0159.
- Dodecanoyl-ACP + Malonyl-acyl-carrierprotein- ⇌ CO2 + 3-oxotetradecanoyl-acp + ACP in the cytosol. Beta-Ketoacyl-Acp Synthetase (EC 2.3.1.179, 2.3.1.180, 2.3.1.41), encoded by bang:BBAG_0159.
- HMA + NADP ⇌ 3-oxotetradecanoyl-acp + NADPH in the cytosol. 3-Oxo-Meristoyl-[Acyl-Carrier Protein] Reductase (EC 1.1.1.100, 2.3.1.85, 2.3.1.86), encoded by bang:BBAG_0159.
- Malonyl-CoA + H+ + ACP ⇌ CoA + Malonyl-acyl-carrierprotein- in the cytosol. FabD (EC 2.3.1.39, 2.3.1.85, 2.3.1.86), encoded by bang:BBAG_0159.
- Octanoyl-ACP + Malonyl-acyl-carrierprotein- ⇌ 3-oxodecanoyl-acp + CO2 + ACP in the cytosol. 3-oxo-decanoyl-[acyl-carrier protein] synthase (EC 2.3.1.179, 2.3.1.180, 2.3.1.41), encoded by bang:BBAG_0159.
- (R)-3-Hydroxydecanoyl-[acyl-carrier protein] + NADP ⇌ NADPH + H+ + 3-oxodecanoyl-acp in the cytosol. (3R)-3-Hydroxydecanoyl-[acyl-carrier-protein]:NADP+ oxidoreductase (EC 1.1.1.100, 2.3.1.85, 2.3.1.86), encoded by bang:BBAG_0159.
- Acetyl-CoA + ACP ⇌ CoA + Acetyl-ACP in the cytosol. 3-oxoacyl-[acyl-carrier-protein] synthase III, beta-ketoacyl-ACP synthase III / 3-ketoacyl-acyl carrier protein synthase III (KAS III) (EC 2.3.1.179, 2.3.1.180, 2.3.1.38), encoded by bang:BBAG_0159.
- Butyryl-ACP + Malonyl-acyl-carrierprotein- ⇌ 3-Oxohexanoyl-[acp] + CO2 + ACP in the cytosol. 3-oxo-hexanoyl-[acyl-carrier protein] synthase (EC 2.3.1.179, 2.3.1.180, 2.3.1.41), encoded by bang:BBAG_0159.
- NADP + D-3-Hydroxyhexanoyl-[acp] ⇌ NADPH + 3-Oxohexanoyl-[acp] in the cytosol. 3-Hydroxyhexanoyl-[Acyl-Carrier Protein] Reductase (EC 1.1.1.100, 2.3.1.85, 2.3.1.86), encoded by bang:BBAG_0159.
- H+ + Hexanoyl-ACP + Malonyl-acyl-carrierprotein- ⇌ CO2 + 3-oxooctanoyl-acp + ACP in the cytosol. 3-oxo-octanoyl-[acyl-carrier protein] synthase (EC 2.3.1.179, 2.3.1.180, 2.3.1.41), encoded by bang:BBAG_0159.
- (R)-3-Hydroxyoctanoyl-[acyl-carrier protein] + NADP ⇌ 3-oxooctanoyl-acp + NADPH + H+ in the cytosol. (3R)-3-Hydroxyoctanoyl-[acyl-carrier-protein]:NADP+ oxidoreductase (EC 1.1.1.100, 2.3.1.85, 2.3.1.86), encoded by bang:BBAG_0159.
- H2O + hexadecanoyl-acp ⇌ Palmitate + ACP in the cytosol. Oleoyl-[acyl-carrier-protein] hydrolase (EC 2.3.1.85, 3.1.2.14), no gene assigned.
- CoA + Palmitate + ATP → Palmitoyl-CoA + PPi + AMP + H+ in the cytosol. Acyl-Coenzyme A Ligase (EC 6.2.1.3), encoded by tcu:Tcur_2088 or pdo:PSDT_0775 or sij:SCIP_0629 or btp:D805_1107.
- Dodecanoyl-ACP + NAD ⇌ (2E)-Dodecenoyl-[acp] + NADH + 2 H+ in the cytosol. Trans Dodec-2-Enoyl-[Acp] Reductase (EC 1.3.1.9, 2.3.1.86), encoded by bang:BBAG_0159.
- D-3-Hydroxydodecanoyl-[acp] ⇌ H2O + (2E)-Dodecenoyl-[acp] in the cytosol. Fatty-Acid Synthase (EC 2.3.1.85, 2.3.1.86, 4.2.1.58), encoded by bang:BBAG_0159.
- Decanoyl-ACP + NAD ⇌ (2E)-Decenoyl-[acp] + NADH + 2 H+ in the cytosol. 2enoyl-acp reductase (c10:0) (EC 1.3.1.9, 2.3.1.86), encoded by bang:BBAG_0159.
- (R)-3-Hydroxydecanoyl-[acyl-carrier protein] ⇌ H2O + H+ + (2E)-Decenoyl-[acp] in the cytosol. Fatty-Acid Synthase (EC 2.3.1.85, 2.3.1.86, 4.2.1.58), encoded by bang:BBAG_0159.
- (R)-3-Hydroxyoctanoyl-[acyl-carrier protein] ⇌ (2E)-Octenoyl-[acp] + H2O in the cytosol. Fatty-Acid Synthase (EC 2.3.1.85, 2.3.1.86, 4.2.1.58), encoded by bang:BBAG_0159.
- Octanoyl-ACP + NAD ⇌ NADH + H+ + (2E)-Octenoyl-[acp] in the cytosol. Trans Oct-2-Enoyl-[Acp] Reductase (EC 1.3.1.9, 2.3.1.86), encoded by bang:BBAG_0159.
- HMA ⇌ (2E)-Tetradecenoyl-[acp] + H2O in the cytosol. Fatty-Acid Synthase (EC 2.3.1.85, 2.3.1.86, 4.2.1.59), encoded by bang:BBAG_0159.
- NAD + Myristoyl-ACP ⇌ NADH + 2 H+ + (2E)-Tetradecenoyl-[acp] in the cytosol. C-acyltransferase(decarboxylating, oxoacyl- and enoyl-reducing) (EC 1.3.1.9, 2.3.1.86), encoded by bang:BBAG_0159.
- NAD + hexadecanoyl-acp ⇌ (2E)-Hexadecenoyl-[acp] + NADH + H+ in the cytosol. 2enoyl-acp reductase (c16:0) (EC 1.3.1.9, 2.3.1.86), encoded by bang:BBAG_0159.
- 2 H+ + R-3-hydroxypalmitoyl-acyl-carrierprotein- ⇌ H2O + (2E)-Hexadecenoyl-[acp] in the cytosol. Fatty-Acid Synthase (EC 2.3.1.85, 2.3.1.86, 4.2.1.61), encoded by bang:BBAG_0159.
- Hexanoyl-ACP + NAD ⇌ (2E)-Hexenoyl-[acp] + NADH + H+ in the cytosol. Trans Hex-2-Enoyl-[Acp]-Reductase (EC 1.3.1.9, 2.3.1.86), encoded by bang:BBAG_0159.
- D-3-Hydroxyhexanoyl-[acp] ⇌ H2O + (2E)-Hexenoyl-[acp] in the cytosol. Fatty-Acid Synthase (EC 2.3.1.85, 2.3.1.86, 4.2.1.58), encoded by bang:BBAG_0159.
- Butyryl-ACP + NAD ⇌ But-2-enoyl-[acyl-carrier protein] + NADH + 2 H+ in the cytosol. 2enoyl-acp reductase (c4:0) (EC 1.3.1.9, 2.3.1.86), encoded by bang:BBAG_0159.
- (R)-3-Hydroxybutanoyl-[acyl-carrier protein] ⇌ H2O + But-2-enoyl-[acyl-carrier protein] in the cytosol. Crotonoyl-[Acyl-Carrier-Protein] Hydratase (EC 4.2.1.58), encoded by bang:BBAG_0159.
- ATP + Acetyl-CoA + H2CO3 → ADP + Phosphate + H+ + Malonyl-CoA in the cytosol. ACCOACr (EC 6.4.1.2), encoded by bado:BBMN23_0282.